# Cardiolipin Biosynthesis CL(10:0/13:0/17:0/25:0) (SMP0177072, PW178764)

Organism: Homo sapiens
Category: Metabolite Pathway / Metabolic

## Summary
Cardiolipin (CL) is an important component of the inner mitochondrial membrane where it constitutes about 20% of the total lipid composition. It is essential for the optimal function of numerous enzymes that are involved in mitochondrial energy metabolism (Wikipedia). Cardiolipin biosynthesis occurs mainly in the mitochondria, but there also exists an alternative synthesis route for CDP-diacylglycerol that takes place in the endoplasmic reticulum. This second route may supplement this pathway. All membrane-localized enzymes are coloured dark green in the image. First, dihydroxyacetone phosphate (or glycerone phosphate) from glycolysis is used by the cytosolic enzyme glycerol-3-phosphate dehydrogenase [NAD(+)] to synthesize sn-glycerol 3-phosphate. Second, the mitochondrial outer membrane enzyme glycerol-3-phosphate acyltransferase esterifies an acyl-group to the sn-1 position of sn-glycerol 3-phosphate to form 1-acyl-sn-glycerol 3-phosphate (lysophosphatidic acid or LPA). Third, the enzyme 1-acyl-sn-glycerol-3-phosphate acyltransferase converts LPA into phosphatidic acid (PA or 1,2-diacyl-sn-glycerol 3-phosphate) by esterifying an acyl-group to the sn-2 position of the glycerol backbone. PA is then transferred to the inner mitochondrial membrane to continue cardiolipin synthesis. Fourth, magnesium-dependent phosphatidate cytidylyltransferase catalyzes the conversion of PA into CDP-diacylglycerol. Fifth, CDP-diacylglycerol--glycerol-3-phosphate 3-phosphatidyltransferase synthesizes phosphatidylglycerophosphate (PGP). Sixth, phosphatidylglycerophosphatase and protein-tyrosine phosphatase dephosphorylates PGP to form phosphatidylglycerol (PG). Last, cardiolipin synthase catalyzes the synthesis of cardiolipin by transferring a phosphatidyl group from a second CDP-diacylglycerol to PG. It requires a divalent metal cation cofactor.

## References
PMID 16678169, PMID 21173190, PMID 22409430, PMID 18238778, PMID 16460752, PMID 24549054, PMID 7772607, PMID 14702039, PMID 17974005